One subsystem of Bacillota_E_sp_3 (MetabioinfomicsLab/Sanguineti_2025_code), a genome-scale metabolic model of an organism or community that the file does not name: 6 reactions and 2 genes.

1. catechol:oxygen oxidoreductase, EC 1.14.18.1, 1.14.17.2
   O2 + 2 Catechol → 2 H2O + 2 1,2-Benzoquinone  (cytosol)
   Genes: mca_mca_bin_173119_contig_101047_8742_7513 or mca_mca_bin_173119_contig_141675_1942_578
   KEGG R00058; MetaNetX MNXR106365

2. L-Tyrosine,L-dopa:oxygen oxidoreductase, EC 1.14.18.1, 1.14.17.2
   O2 + L-Tyrosine → H2O + Dopaquinone  (cytosol)
   Genes: mca_mca_bin_173119_contig_101047_8742_7513 or mca_mca_bin_173119_contig_141675_1942_578
   MetaNetX MNXR116062

3. Hydroquinone:oxygen oxidoreductase, EC 1.14.18.1, 1.14.17.2
   O2 + 2 Quinol → 2 H2O + 2 Chinone  (cytosol)
   Genes: mca_mca_bin_173119_contig_101047_8742_7513 or mca_mca_bin_173119_contig_141675_1942_578
   KEGG R02363; MetaNetX MNXR107465

4. Monophenol,L-dopa:oxygen oxidoreductase, EC 1.14.18.1, 1.14.17.2
   O2 + H+ + NADH + Tyramine → H2O + NAD + Dopamine  (cytosol)
   Genes: mca_mca_bin_173119_contig_101047_8742_7513 or mca_mca_bin_173119_contig_141675_1942_578
   KEGG R02383; MetaNetX MNXR107479

5. 5,6-Dihydroxyindole:oxygen oxidoreductase, EC 1.14.18.1, 1.14.17.2
   O2 + 2 DHI → 2 H2O + 2 Indole-5,6-quinone  (cytosol)
   Genes: mca_mca_bin_173119_contig_101047_8742_7513 or mca_mca_bin_173119_contig_141675_1942_578
   KEGG R04884; MetaNetX MNXR109190

6. 4-Coumarate:oxygen oxidoreductase, EC 1.14.18.1, 1.14.17.2
   O2 + 4-Coumarate → H2O + Caffeoquinone  (cytosol)
   Genes: mca_mca_bin_173119_contig_101047_8742_7513 or mca_mca_bin_173119_contig_141675_1942_578

Subsystem: L-dopa and L-dopachrome biosynthesis